A KEGG organism pathway
Organism: Oenanthe melanoleuca (Eastern black-eared wheatear) (Eukaryotes > Animals > Birds > Passeriformes) (part 1 of 2)
Projected from a reference pathway through KEGG orthologs, so not all of it need apply to this organism.

Reaction sequence 1
1) Acetyl-CoA <=> Acetoacetyl-CoA. 2 Acetyl-CoA <=> CoA + Acetoacetyl-CoA (R00238, EC 2.3.1.16, 2.3.1.9). Catalysed by acetyl-CoA C-acetyltransferase: ACAT2 (130251176), ACAT1 (130253671); acetyl-CoA acyltransferase 2: ACAA2 (130265225); acetyl-CoA acyltransferase: HADHB (130251911); acetyl-CoA acyltransferase 1: ACAA1 (130249977).
2) Acetoacetyl-CoA + Acetyl-CoA <=> (S)-3-Hydroxy-3-methylglutaryl-CoA. (S)-3-Hydroxy-3-methylglutaryl-CoA + CoA <=> Acetyl-CoA + H2O + Acetoacetyl-CoA (R01978, EC 2.3.3.10). Catalysed by hydroxymethylglutaryl-CoA synthase: HMGCS2 (130256503), HMGCS1 (130265305).
3) (S)-3-Hydroxy-3-methylglutaryl-CoA <=> (R)-Mevalonate. (R)-Mevalonate + CoA + 2 NADP+ <=> (S)-3-Hydroxy-3-methylglutaryl-CoA + 2 NADPH + 2 H+ (R02082, EC 1.1.1.34). Catalysed by hydroxymethylglutaryl-CoA reductase (NADPH): HMGCR (130264830).
4) (R)-Mevalonate <=> (R)-5-Phosphomevalonate. ATP + (R)-Mevalonate <=> ADP + (R)-5-Phosphomevalonate (R02245, EC 2.7.1.36). Catalysed by mevalonate kinase: MVK (130259551).
5) (R)-5-Phosphomevalonate <=> (R)-5-Diphosphomevalonate. ATP + (R)-5-Phosphomevalonate <=> ADP + (R)-5-Diphosphomevalonate (R03245, EC 2.7.4.2). Catalysed by phosphomevalonate kinase: PMVK (130263189).
6) (R)-5-Diphosphomevalonate <=> Isopentenyl diphosphate. ATP + (R)-5-Diphosphomevalonate <=> ADP + Orthophosphate + Isopentenyl diphosphate + CO2 (R01121, EC 4.1.1.33). Catalysed by diphosphomevalonate decarboxylase: MVD (130257715).
7) Isopentenyl diphosphate <=> Dimethylallyl diphosphate (R01123, EC 5.3.3.2). Catalysed by isopentenyl-diphosphate Delta-isomerase: IDI1 (130249076).

Reaction sequence 2
1) Dimethylallyl diphosphate + Isopentenyl diphosphate <=> Geranyl diphosphate. Dimethylallyl diphosphate + Isopentenyl diphosphate <=> Diphosphate + Geranyl diphosphate (R01658, EC 2.5.1.1). Catalysed by farnesyl diphosphate synthase: FDPS (130263175); geranylgeranyl diphosphate synthase, type III: GGPS1 (130251522).
2) Geranyl diphosphate + Isopentenyl diphosphate <=> trans,trans-Farnesyl diphosphate. Geranyl diphosphate + Isopentenyl diphosphate <=> Diphosphate + trans,trans-Farnesyl diphosphate (R02003, EC 2.5.1.10). Catalysed by farnesyl diphosphate synthase: FDPS; geranylgeranyl diphosphate synthase, type III: GGPS1.
3) trans,trans-Farnesyl diphosphate + Isopentenyl diphosphate <=> Geranylgeranyl diphosphate. trans,trans-Farnesyl diphosphate + Isopentenyl diphosphate <=> Diphosphate + Geranylgeranyl diphosphate (R02061, EC 2.5.1.29). Catalysed by geranylgeranyl diphosphate synthase, type III: GGPS1.

Reaction sequence 3 (genes listed for only part of it)
1) trans,trans-Farnesyl diphosphate <=> Presqualene diphosphate. 2 trans,trans-Farnesyl diphosphate <=> Diphosphate + Presqualene diphosphate (R00702, EC 2.5.1.21). Catalysed by farnesyl-diphosphate farnesyltransferase: FDFT1 (130250788).
2) Presqualene diphosphate <=> Squalene. Presqualene diphosphate + NADPH + H+ <=> Diphosphate + Squalene + NADP+ (R02872, EC 2.5.1.21). Catalysed by farnesyl-diphosphate farnesyltransferase: FDFT1.
3) Squalene <=> (S)-2,3-Epoxysqualene. Squalene + Oxygen + [Reduced NADPH---hemoprotein reductase] <=> (S)-2,3-Epoxysqualene + [Oxidized NADPH---hemoprotein reductase] + H2O (R02874, EC 1.14.14.17). Catalysed by squalene monooxygenase: SQLE (130249902).
4) (S)-2,3-Epoxysqualene <=> Lanosterol (R03199, EC 5.4.99.7). Catalysed by lanosterol synthase: LSS (130255434).
5) Lanosterol <=> 4,4-Dimethyl-5alpha-cholesta-8,14,24-trien-3beta-ol. Lanosterol + 3 [Reduced NADPH---hemoprotein reductase] + 3 Oxygen <=> 4,4-Dimethyl-5alpha-cholesta-8,14,24-trien-3beta-ol + Formate + 3 [Oxidized NADPH---hemoprotein reductase] + 4 H2O (R05640, EC 1.14.14.154). Catalysed by sterol 14alpha-demethylase: 130250413.
6) 4,4-Dimethyl-5alpha-cholesta-8,14,24-trien-3beta-ol <=> 14-Demethyllanosterol. 14-Demethyllanosterol + NADP+ <=> 4,4-Dimethyl-5alpha-cholesta-8,14,24-trien-3beta-ol + NADPH + H+ (R05639, EC 1.3.1.70). Catalysed by Delta14-sterol reductase (lamin-B receptor): LBR (130251390).
7) 14-Demethyllanosterol <=> 4alpha-Methylzymosterol-4-carboxylate. 14-Demethyllanosterol + 6 Ferrocytochrome b5 + 3 Oxygen + 6 H+ <=> 4alpha-Methylzymosterol-4-carboxylate + 6 Ferricytochrome b5 + 4 H2O (R07509, EC 1.14.18.9). Catalysed by methylsterol monooxygenase: MSMO1 (130252491).
8) 4alpha-Methylzymosterol-4-carboxylate <=> 3-Keto-4-methylzymosterol. 4alpha-Methylzymosterol-4-carboxylate + NADP+ <=> 3-Keto-4-methylzymosterol + NADPH + H+ + CO2 (R07494, EC 1.1.1.170). Catalysed by sterol-4alpha-carboxylate 3-dehydrogenase (decarboxylating): NSDHL (130253010).
9) 3-Keto-4-methylzymosterol <=> 4alpha-Methylzymosterol. 3-Keto-4-methylzymosterol + NADPH + H+ <=> 4alpha-Methylzymosterol + NADP+ (R07495, EC 1.1.1.270). Catalysed by 17beta-estradiol 17-dehydrogenase / 3beta-hydroxysteroid 3-dehydrogenase: HSD17B7 (130256324).
10) 4alpha-Methylzymosterol <=> 4alpha-Carboxy-5alpha-cholesta-8,24-dien-3beta-ol. 4alpha-Methylzymosterol + 6 Ferrocytochrome b5 + 3 Oxygen + 6 H+ <=> 4alpha-Carboxy-5alpha-cholesta-8,24-dien-3beta-ol + 6 Ferricytochrome b5 + 4 H2O (R12403, EC 1.14.18.9). Catalysed by methylsterol monooxygenase: MSMO1.
11) 4alpha-Carboxy-5alpha-cholesta-8,24-dien-3beta-ol <=> Zymosterone. 4alpha-Carboxy-5alpha-cholesta-8,24-dien-3beta-ol + NADP+ <=> Zymosterone + NADPH + H+ + CO2 (R12404, EC 1.1.1.170). Catalysed by sterol-4alpha-carboxylate 3-dehydrogenase (decarboxylating): NSDHL.
12) Zymosterone <=> Zymosterol. Zymosterone + NADPH + H+ <=> Zymosterol + NADP+ (R12405, EC 1.1.1.270). Catalysed by 17beta-estradiol 17-dehydrogenase / 3beta-hydroxysteroid 3-dehydrogenase: HSD17B7.
13) Zymosterol <=> Fecosterol. Reaction R04427. No gene is listed for this step.
14) Fecosterol => Episterol. Reaction R07497. No gene is listed for this step.
15) Episterol <=> 5-Dehydroepisterol. Episterol + 2 Ferrocytochrome b5 + Oxygen + 2 H+ <=> 5-Dehydroepisterol + 2 Ferricytochrome b5 + 2 H2O (R07491, EC 1.14.19.20). Catalysed by Delta7-sterol 5-desaturase: SC5D (130262428).
16) 5-Dehydroepisterol <=> Ergosta-5,7,22,24(28)-tetraen-3beta-ol. Reaction R07506. No gene is listed for this step.
17) Ergosta-5,7,22,24(28)-tetraen-3beta-ol <=> Ergosterol. Reaction R05641. No gene is listed for this step.
18) Ergosterol => Vitamin D2. Ergosterol + hn <=> Vitamin D2 (R03677). Non-enzymatic.

Reaction sequence 4 (genes listed for only part of it)
1) D-Ribulose 1,5-bisphosphate <=> 2-Phosphoglycolate + 3-Phospho-D-glycerate. Reaction R03140. No gene is listed for this step.
2) 2-Phosphoglycolate <=> Glycolate. 2-Phosphoglycolate + H2O <=> Glycolate + Orthophosphate (R01334, EC 3.1.3.18). Catalysed by phosphoglycolate phosphatase: PGP (130259075).
3) Glycolate + Oxygen <=> Glyoxylate + Hydrogen peroxide (R00475, EC 1.1.3.15). Catalysed by (S)-2-hydroxy-acid oxidase: HAO1 (130251490), HAO2 (130265022).
4) Hydrogen peroxide <=> Oxygen. 2 Hydrogen peroxide <=> Oxygen + 2 H2O (R00009, EC 1.11.1.6). Catalysed by catalase: CAT (130253515).
5) From the product of step 3: Glyoxylate + L-Glutamate <=> 2-Oxoglutarate + Glycine. Glycine + 2-Oxoglutarate <=> Glyoxylate + L-Glutamate (R00372, EC 2.6.1.44). Catalysed by alanine-glyoxylate transaminase / (R)-3-amino-2-methylpropionate-pyruvate transaminase: AGXT2 (130264800); alanine-glyoxylate transaminase / serine-glyoxylate transaminase / serine-pyruvate transaminase: AGXT (130256797).
* Alternative to step 5: Glyoxylate => Glycine. L-Alanine + Glyoxylate <=> Pyruvate + Glycine (R00369, EC 2.6.1.44). Catalysed by alanine-glyoxylate transaminase / (R)-3-amino-2-methylpropionate-pyruvate transaminase: AGXT2; alanine-glyoxylate transaminase / serine-glyoxylate transaminase / serine-pyruvate transaminase: AGXT.
6) Glycine <=> L-Serine. 5,10-Methylenetetrahydrofolate + Glycine + H2O <=> Tetrahydrofolate + L-Serine (R00945, EC 2.1.2.1). Catalysed by glycine hydroxymethyltransferase: SHMT1 (130259261), SHMT2 (130265693).
7) L-Serine + Glyoxylate <=> Hydroxypyruvate + Glycine (R00588, EC 2.6.1.45). Catalysed by alanine-glyoxylate transaminase / serine-glyoxylate transaminase / serine-pyruvate transaminase: AGXT.
8) Hydroxypyruvate <=> D-Glycerate. D-Glycerate + NAD+ <=> Hydroxypyruvate + NADH + H+ (R01388, EC 1.1.1.81). Catalysed by glyoxylate/hydroxypyruvate reductase: GRHPR (130264786). Alternatively: D-Glycerate + NADP+ <=> Hydroxypyruvate + NADPH + H+ (R01392, EC 1.1.1.79, 1.1.1.81). Catalysed by glyoxylate/hydroxypyruvate reductase: GRHPR.
9) D-Glycerate <=> 3-Phospho-D-glycerate. Reaction R01514. No gene is listed for this step.
10) From the product of step 7: Glycine <=> Ammonia. Glycine + Tetrahydrofolate + NAD+ <=> 5,10-Methylenetetrahydrofolate + Ammonia + CO2 + NADH + H+ (R01221, EC 1.4.1.27). Catalysed by glycine cleavage system P protein (glycine dehydrogenase): GLDC (130265650); dihydrolipoyl dehydrogenase: DLD (130263377); glycine cleavage system T protein (aminomethyltransferase): AMT (130258174); glycine cleavage system H protein: GCSH (130257985).

Reaction sequence 5 (genes listed for only part of it)
1) L-Glutamate <=> L-Glutamyl-tRNA(Glu). tRNA(Glu) + L-Glutamate + ATP <=> L-Glutamyl-tRNA(Glu) + Diphosphate + AMP (R05578, EC 6.1.1.17). Catalysed by glutamyl-tRNA synthetase: EARS2 (130259199); bifunctional glutamyl/prolyl-tRNA synthetase: EPRS1 (130250513).
2) L-Glutamyl-tRNA(Glu) <=> (S)-4-Amino-5-oxopentanoate. Reaction R04109. No gene is listed for this step.
3) (S)-4-Amino-5-oxopentanoate <=> 5-Aminolevulinate. Reaction R02272. No gene is listed for this step.
4) 5-Aminolevulinate <=> Porphobilinogen. 2 5-Aminolevulinate <=> Porphobilinogen + 2 H2O (R00036, EC 4.2.1.24). Catalysed by porphobilinogen synthase: ALAD (130260062).
5) Porphobilinogen <=> Hydroxymethylbilane. 4 Porphobilinogen + H2O <=> Hydroxymethylbilane + 4 Ammonia (R00084, EC 2.5.1.61). Catalysed by hydroxymethylbilane synthase: HMBS (130262562).
6) Hydroxymethylbilane <=> Uroporphyrinogen III. Hydroxymethylbilane <=> Uroporphyrinogen III + H2O (R03165, EC 4.2.1.75). Catalysed by uroporphyrinogen-III synthase: UROS (130254922).
7) Uroporphyrinogen III <=> Coproporphyrinogen III. Uroporphyrinogen III <=> Coproporphyrinogen III + 4 CO2 (R03197, EC 4.1.1.37). Catalysed by uroporphyrinogen decarboxylase: UROD (130255978).
8) Coproporphyrinogen III <=> Protoporphyrinogen IX. Coproporphyrinogen III + Oxygen <=> Protoporphyrinogen IX + 2 CO2 + 2 H2O (R03220, EC 1.3.3.3). Catalysed by coproporphyrinogen III oxidase: CPOX (130256121).
9) Protoporphyrinogen IX => Protoporphyrin. Reaction R03222 or R09489 or R12605. No gene is listed for this step.
10) Protoporphyrin <=> Heme. Protoporphyrin + Fe2+ <=> Heme + 2 H+ (R00310, EC 4.98.1.1). Catalysed by protoporphyrin/coproporphyrin ferrochelatase: FECH (130265040).

Reaction sequence 6 (genes listed for only part of it)
1) Ammonia <=> L-Glutamine. ATP + L-Glutamate + Ammonia <=> ADP + Orthophosphate + L-Glutamine (R00253, EC 6.3.1.2). Catalysed by glutamine synthetase: GLUL (130256511), 130260138.
2) L-Glutamine <=> Carbamoyl phosphate. 2 ATP + L-Glutamine + HCO3- + H2O <=> 2 ADP + Orthophosphate + L-Glutamate + Carbamoyl phosphate (R00575, EC 6.3.5.5). Catalysed by carbamoyl-phosphate synthase / aspartate carbamoyltransferase / dihydroorotase: CAD (130251318).
3) Carbamoyl phosphate <=> L-Citrulline. Carbamoyl phosphate + L-Ornithine <=> Orthophosphate + L-Citrulline (R01398, EC 2.1.3.3). Catalysed by ornithine carbamoyltransferase: OTC (130253418).
4) L-Citrulline <=> N-(L-Arginino)succinate. ATP + L-Citrulline + L-Aspartate <=> AMP + Diphosphate + N-(L-Arginino)succinate (R01954, EC 6.3.4.5). Catalysed by argininosuccinate synthase: ASS1 (130260000).
5) N-(L-Arginino)succinate <=> L-Arginine. N-(L-Arginino)succinate <=> Fumarate + L-Arginine (R01086, EC 4.3.2.1). Catalysed by argininosuccinate lyase: 130260949, 130260951.
6) L-Arginine <=> CO2 + Ammonia. Reaction R13308. No gene is listed for this step.

Reaction sequence 7 (genes listed for only part of it)
1) Acetyl-CoA + Oxaloacetate <=> Citrate. Citrate + CoA <=> Acetyl-CoA + H2O + Oxaloacetate (R00351, EC 2.3.3.1). Catalysed by citrate synthase: CS (130265699).
2) Citrate <=> cis-Aconitate. Citrate <=> cis-Aconitate + H2O (R01325, EC 4.2.1.3). Catalysed by aconitate hydratase: ACO2 (130265075), ACO1 (130265552).
3) cis-Aconitate <=> Isocitrate. Isocitrate <=> cis-Aconitate + H2O (R01900, EC 4.2.1.3). Catalysed by aconitate hydratase: ACO2, ACO1.
4) Isocitrate <=> Glyoxylate. Reaction R00479. No gene is listed for this step.
5) Acetyl-CoA + Glyoxylate => (S)-Malate. Reaction R00472 or R00473 then R10612. No gene is listed for this step.
6) (S)-Malate <=> Oxaloacetate. (S)-Malate + NAD+ <=> Oxaloacetate + NADH + H+ (R00342, EC 1.1.1.37). Catalysed by malate dehydrogenase: MDH1 (130251867); malate dehydrogenase: MDH2 (130261041).

Further reactions
* Obtusifoliol <=> 4alpha-Methyl-5alpha-ergosta-8,14,24(28)-trien-3beta-ol. Obtusifoliol + 3 [Reduced NADPH---hemoprotein reductase] + 3 Oxygen <=> 4alpha-Methyl-5alpha-ergosta-8,14,24(28)-trien-3beta-ol + Formate + 3 [Oxidized NADPH---hemoprotein reductase] + 4 H2O (R05731, EC 1.14.14.154). Catalysed by sterol 14alpha-demethylase: 130250413.
* Delta7-Avenasterol <=> 5-Dehydroavenasterol. Delta7-Avenasterol + 2 Ferrocytochrome b5 + Oxygen + 2 H+ <=> 5-Dehydroavenasterol + 2 Ferricytochrome b5 + 2 H2O (R07486, EC 1.14.19.20). Catalysed by Delta7-sterol 5-desaturase: SC5D.
* 5-Dehydroavenasterol <=> Isofucosterol (R07487, EC 1.3.1.21). Catalysed by 7-dehydrocholesterol reductase: DHCR7 (130253895).
* Isofucosterol <=> beta-Sitosterol. Isofucosterol + NADPH + H+ <=> beta-Sitosterol + NADP+ (R07488, EC 1.3.1.-). Catalysed by Delta24-sterol reductase: DHCR24 (130256078).
* 5-Dehydroepisterol <=> 24-Methylenecholesterol (R07492, EC 1.3.1.21). Catalysed by 7-dehydrocholesterol reductase: DHCR7.
* 24-Methylenecholesterol <=> Campesterol. 24-Methylenecholesterol + NADPH + H+ <=> Campesterol + NADP+ (R07493, EC 1.3.1.-). Catalysed by Delta24-sterol reductase: DHCR24.
* OPC8-CoA <=> trans-2-Enoyl-OPC8-CoA. OPC8-CoA + FAD <=> trans-2-Enoyl-OPC8-CoA + FADH2 (R07888, EC 1.3.3.6). Catalysed by acyl-CoA oxidase: ACOX3 (130252192), ACOX1 (130260432).
* 3-Oxo-OPC8-CoA <=> OPC6-CoA. OPC6-CoA + Acetyl-CoA <=> CoA + 3-Oxo-OPC8-CoA (R07891, EC 2.3.1.16). Catalysed by acetyl-CoA acyltransferase 1: ACAA1.
* OPC6-CoA <=> trans-2-Enoyl-OPC6-CoA. OPC6-CoA + FAD <=> trans-2-Enoyl-OPC6-CoA + FADH2 (R07892, EC 1.3.3.6). Catalysed by acyl-CoA oxidase: ACOX3, ACOX1.
* 3-Oxo-OPC6-CoA <=> OPC4-CoA. OPC4-CoA + Acetyl-CoA <=> CoA + 3-Oxo-OPC6-CoA (R07895, EC 2.3.1.16). Catalysed by acetyl-CoA acyltransferase 1: ACAA1.
* OPC4-CoA <=> trans-2-Enoyl-OPC4-CoA. OPC4-CoA + FAD <=> trans-2-Enoyl-OPC4-CoA + FADH2 (R07896, EC 1.3.3.6). Catalysed by acyl-CoA oxidase: ACOX3, ACOX1.
* 3-Oxo-OPC4-CoA <=> (+)-7-Isojasmonic acid CoA. (+)-7-Isojasmonic acid CoA + Acetyl-CoA <=> CoA + 3-Oxo-OPC4-CoA (R07899, EC 2.3.1.16). Catalysed by acetyl-CoA acyltransferase 1: ACAA1.
* 3-Methyl-2-oxobutanoic acid <=> L-Valine. L-Valine + 2-Oxoglutarate <=> 3-Methyl-2-oxobutanoic acid + L-Glutamate (R01214, EC 2.6.1.42). Catalysed by branched-chain amino acid aminotransferase: BCAT1 (130248693).
* (S)-3-Methyl-2-oxopentanoic acid <=> L-Isoleucine. L-Isoleucine + 2-Oxoglutarate <=> (S)-3-Methyl-2-oxopentanoic acid + L-Glutamate (R02199, EC 2.6.1.42). Catalysed by branched-chain amino acid aminotransferase: BCAT1.
* alpha-D-Sedoheptulopyranose 7-phosphate <=> 2-epi-5-epi-Valiolone. alpha-D-Sedoheptulopyranose 7-phosphate <=> 2-epi-5-epi-Valiolone + Orthophosphate (R10937, EC 4.2.3.152). Catalysed by 2-epi-5-epi-valiolone synthase: 130258334.
* Riboflavin <=> FMN. ATP + Riboflavin <=> ADP + FMN (R00549, EC 2.7.1.26). Catalysed by riboflavin kinase: RFK (130264944).
* FMN <=> FAD. ATP + FMN <=> Diphosphate + FAD (R00161, EC 2.7.7.2). Catalysed by FAD synthetase: FLAD1 (130263186).
* 4-Hydroxybenzoate + all-trans-Polyprenyl diphosphate <=> 4-Hydroxy-3-polyprenylbenzoate. all-trans-Polyprenyl diphosphate + 4-Hydroxybenzoate <=> 4-Hydroxy-3-polyprenylbenzoate + Diphosphate (R05000, EC 2.5.1.39). Catalysed by 4-hydroxybenzoate polyprenyltransferase: COQ2 (130252830).
* 2-Methoxy-6-all-trans-polyprenyl-1,4-benzoquinol <=> 5-Methoxy-2-methyl-3-(all-trans-polyprenyl)benzene-1,4-diol. S-Adenosyl-L-methionine + 2-Methoxy-6-all-trans-polyprenyl-1,4-benzoquinol <=> S-Adenosyl-L-homocysteine + 5-Methoxy-2-methyl-3-(all-trans-polyprenyl)benzene-1,4-diol (R09737, EC 2.1.1.201). Catalysed by 2-methoxy-6-polyprenyl-1,4-benzoquinol methylase: COQ5 (130259872).
* 5-Methoxy-2-methyl-3-(all-trans-polyprenyl)benzene-1,4-diol <=> 3-Demethylubiquinol. 5-Methoxy-2-methyl-3-(all-trans-polyprenyl)benzene-1,4-diol + Reduced acceptor + Oxygen <=> 3-Demethylubiquinol + Acceptor + H2O (R12067, EC 1.14.99.60). Catalysed by 3-demethoxyubiquinol 3-hydroxylase: COQ7 (130259370).
* D-Fructose 6-phosphate <=> D-Mannose 6-phosphate. D-Mannose 6-phosphate <=> D-Fructose 6-phosphate (R00772, EC 5.3.1.8). Catalysed by mannose-6-phosphate isomerase: MPI (130257209).
* D-Mannose 6-phosphate <=> D-Mannose 1-phosphate (R01818, EC 5.4.2.8). Catalysed by phosphomannomutase: PMM1 (130248649), PMM2 (130259438).
* D-Mannose 1-phosphate <=> GDP-mannose. GTP + D-Mannose 1-phosphate <=> Diphosphate + GDP-mannose (R00885, EC 2.7.7.13). Catalysed by mannose-1-phosphate guanylyltransferase: GMPPA (130255705), GMPPB (130258221).
* Glycine <=> 5-Aminolevulinate. Succinyl-CoA + Glycine <=> 5-Aminolevulinate + CoA + CO2 (R00830, EC 2.3.1.37). Catalysed by 5-aminolevulinate synthase: ALAS1 (130258287), 130266111.
* L-Methionine <=> S-Adenosyl-L-methionine. Orthophosphate + Diphosphate + S-Adenosyl-L-methionine <=> ATP + L-Methionine + H2O (R00177, EC 2.5.1.6). Catalysed by S-adenosylmethionine synthetase: MAT1A (130255099), MAT2B (130258740), MAT2A (130261868).
* L-Tryptophan <=> Tryptamine. L-Tryptophan <=> Tryptamine + CO2 (R00685, EC 4.1.1.105, 4.1.1.28). Catalysed by aromatic-L-amino-acid/L-tryptophan decarboxylase: DDC (130249707).
* Amylose <=> Starch (R02110, EC 2.4.1.18). Catalysed by 1,4-alpha-glucan branching enzyme: GBE1 (130248839).
* L-Aspartate <=> beta-Alanine. L-Aspartate <=> beta-Alanine + CO2 (R00489, EC 4.1.1.11, 4.1.1.15). Catalysed by glutamate decarboxylase: GAD2 (130249008), GAD1 (130255747); sulfinoalanine decarboxylase / aspartate 1-decarboxylase: GADL1 (130250180), CSAD (130265875).
* dTDP-glucose <=> dTDP-4-oxo-6-deoxy-D-glucose. dTDP-glucose <=> dTDP-4-oxo-6-deoxy-D-glucose + H2O (R06513, EC 4.2.1.46). Catalysed by dTDP-glucose 4,6-dehydratase: TGDS (130251138).
* Phenylpyruvate <=> L-Phenylalanine. L-Phenylalanine + 2-Oxoglutarate <=> Phenylpyruvate + L-Glutamate (R00694, EC 2.6.1.1, 2.6.1.5). Catalysed by tyrosine aminotransferase: TAT (130257900); aspartate aminotransferase, cytoplasmic: GOT1 (130254955); aspartate aminotransferase, mitochondrial: GOT2 (130257631).
* 24-Methylenecholesterol <=> 24-epi-Campesterol. 24-Methylenecholesterol + NADPH + H+ <=> 24-epi-Campesterol + NADP+ (R11096, EC 1.3.1.-). Catalysed by Delta24-sterol reductase: DHCR24.
* trans,trans-Farnesyl diphosphate <=> ditrans,polycis-Polyprenyl diphosphate. trans,trans-Farnesyl diphosphate + n Isopentenyl diphosphate <=> ditrans,polycis-Polyprenyl diphosphate + n Diphosphate (R05556, EC 2.5.1.87). Catalysed by ditrans,polycis-polyprenyl diphosphate synthase: DHDDS (130262264); dehydrodolichyl diphosphate syntase complex subunit NUS1: NUS1 (130251365).
* trans,trans-Farnesyl diphosphate <=> all-trans-Decaprenyl diphosphate. trans,trans-Farnesyl diphosphate + 7 Isopentenyl diphosphate <=> all-trans-Decaprenyl diphosphate + 7 Diphosphate (R09249, EC 2.5.1.91). Catalysed by decaprenyl-diphosphate synthase subunit 1: PDSS1 (130249014); decaprenyl-diphosphate synthase subunit 2: PDSS2 (130251411).
* trans,trans-Farnesyl diphosphate <=> S-Farnesyl protein. trans,trans-Farnesyl diphosphate + Protein-cysteine <=> S-Farnesyl protein + Diphosphate (R09844, EC 2.5.1.58). Catalysed by protein farnesyltransferase subunit beta: FNTB (130254516); protein farnesyltransferase/geranylgeranyltransferase type-1 subunit alpha: FNTA (130265462).
* S-Farnesyl protein <=> Protein C-terminal S-farnesyl-L-cysteine. S-Farnesyl protein + H2O <=> Protein C-terminal S-farnesyl-L-cysteine + Peptide (R09845, EC 3.4.24.84). Catalysed by STE24 endopeptidase: ZMPSTE24 (130262095); intramembrane prenyl-peptidase: RCE1 (130262801).
* Protein C-terminal S-farnesyl-L-cysteine <=> Protein C-terminal S-farnesyl-L-cysteine methyl ester. S-Adenosyl-L-methionine + Protein C-terminal S-farnesyl-L-cysteine <=> S-Adenosyl-L-homocysteine + Protein C-terminal S-farnesyl-L-cysteine methyl ester (R04496, EC 2.1.1.100). Catalysed by protein-S-isoprenylcysteine O-methyltransferase: ICMT (130261816).
* Farnesylcysteine <=> 2-trans,6-trans-Farnesal. Farnesylcysteine + Oxygen + H2O <=> 2-trans,6-trans-Farnesal + L-Cysteine + Hydrogen peroxide (R09562, EC 1.8.3.5, 1.8.3.6). Catalysed by prenylcysteine oxidase / farnesylcysteine lyase: PCYOX1L (130258931), PCYOX1 (130262069).
* Lanosterol <=> 4,4-Dimethyl-5alpha-cholesta-8,14,24-trien-3beta-ol. Lanosterol + 6 Reduced ferredoxin + 6 H+ + 3 Oxygen <=> 4,4-Dimethyl-5alpha-cholesta-8,14,24-trien-3beta-ol + Formate + 6 Oxidized ferredoxin + 4 H2O (R12323, EC 1.14.15.36). Catalysed by sterol 14alpha-demethylase: 130250413.
* Zymosterol <=> 5alpha-Cholest-8-en-3beta-ol. Zymosterol + NADPH + H+ <=> 5alpha-Cholest-8-en-3beta-ol + NADP+ (R07498, EC 1.3.1.72). Catalysed by Delta24-sterol reductase: DHCR24.
* Acyl-carrier protein + Malonyl-CoA <=> Malonyl-[acyl-carrier protein]. Malonyl-CoA + Acyl-carrier protein <=> CoA + Malonyl-[acyl-carrier protein] (R01626, EC 2.3.1.39). Catalysed by [acyl-carrier-protein] S-malonyltransferase: MCAT (130248667).
* Acetyl-CoA + Oxaloacetate <=> Citrate. ATP + Citrate + CoA <=> ADP + Orthophosphate + Acetyl-CoA + Oxaloacetate (R00352, EC 2.3.3.8). Catalysed by ATP citrate (pro-S)-lyase: ACLY (130263952).
* Acetyl-CoA <=> Malonyl-CoA. ATP + Acetyl-CoA + HCO3- <=> ADP + Orthophosphate + Malonyl-CoA (R00742, EC 6.4.1.2). Catalysed by acetyl-CoA carboxylase / biotin carboxylase 2: ACACB (130259538); acetyl-CoA carboxylase / biotin carboxylase 1: ACACA (130261081).
* Acetaldehyde <=> Acetate. Acetaldehyde + NAD+ + H2O <=> Acetate + NADH + H+ (R00710, EC 1.2.1.3). Catalysed by aldehyde dehydrogenase (NAD+): ALDH2 (130259905), 130260329, 130260800, 130260801; aldehyde dehydrogenase family 9 member A1: ALDH9A1 (130256170); aldehyde dehydrogenase family 7 member A1: ALDH7A1 (130265522).
* Acetate <=> Acetyl-CoA. ATP + Acetate + CoA <=> AMP + Diphosphate + Acetyl-CoA (R00235, EC 6.2.1.1). Catalysed by acetyl-CoA synthetase: ACSS1 (130251147), 130254038, ACSS2 (130261185).
* Propanoyl-CoA + Acetyl-CoA <=> 2-Methylacetoacetyl-CoA. Propanoyl-CoA + Acetyl-CoA <=> CoA + 2-Methylacetoacetyl-CoA (R00927, EC 2.3.1.16). Catalysed by acetyl-CoA acyltransferase 2: ACAA2; acetyl-CoA acyltransferase: HADHB; acetyl-CoA acyltransferase 1: ACAA1.
* cis-beta-D-Glucosyl-2-hydroxycinnamate <=> cis-2-Hydroxycinnamate. cis-beta-D-Glucosyl-2-hydroxycinnamate + H2O <=> cis-2-Hydroxycinnamate + D-Glucose (R04998, EC 3.2.1.21). Catalysed by beta-glucosidase: 130262303.
* Acetaldehyde <=> Acetate. Acetaldehyde + NADP+ + H2O <=> Acetate + NADPH + H+ (R00711, EC 1.2.1.5). Catalysed by aldehyde dehydrogenase (NAD(P)+): 130254514, 130254515.
* Very-long-chain acyl-CoA + Malonyl-CoA <=> Very-long-chain 3-oxoacyl-CoA. Very-long-chain acyl-CoA + Malonyl-CoA <=> Very-long-chain 3-oxoacyl-CoA + CO2 + CoA (R10825, EC 2.3.1.199). Catalysed by elongation of very long chain fatty acids protein 6: ELOVL6 (130252049), ELOVL3 (130254887); elongation of very long chain fatty acids protein 2: ELOVL2 (130249959); elongation of very long chain fatty acids protein 5: ELOVL5 (130251265); elongation of very long chain fatty acids protein 1: ELOVL1 (130255938); elongation of very long chain fatty acids protein 4: 130248332, ELOVL4 (130251372); elongation of very long chain fatty acids protein 7: ELOVL7 (130265023).
* Malonyl-CoA <=> Dodecanoyl-[acyl-carrier protein]. Malonyl-CoA + Acetyl-CoA <=> Dodecanoyl-[acyl-carrier protein] (R11671). Catalysed by [acyl-carrier-protein] S-malonyltransferase: MCAT.
* 4-Hydroxybenzoate + all-trans-Nonaprenyl diphosphate <=> 3-Nonaprenyl-4-hydroxybenzoate. all-trans-Nonaprenyl diphosphate + 4-Hydroxybenzoate <=> Diphosphate + 3-Nonaprenyl-4-hydroxybenzoate (R07273, EC 2.5.1.39). Catalysed by 4-hydroxybenzoate polyprenyltransferase: COQ2.
* (9Z,12Z,15Z)-Octadecatrienoic acid <=> Stearidonic acid. (9Z,12Z,15Z)-Octadecatrienoic acid + Reduced acceptor + Oxygen <=> Stearidonic acid + Acceptor + 2 H2O (R07861, EC 1.14.19.-). Catalysed by acyl-CoA 6-desaturase (Delta-6 desaturase): 130253519.
* L-Aspartate <=> Oxaloacetate. L-Aspartate + 2-Oxoglutarate <=> Oxaloacetate + L-Glutamate (R00355, EC 2.6.1.1). Catalysed by aspartate aminotransferase, cytoplasmic: GOT1; aspartate aminotransferase, mitochondrial: GOT2.
* Pyruvate <=> Phosphoenolpyruvate. ATP + Pyruvate <=> ADP + Phosphoenolpyruvate (R00200, EC 2.7.1.40). Catalysed by pyruvate kinase: PKM (130257224).
* Pyruvate <=> Acetyl-CoA. Pyruvate + CoA + NAD+ <=> Acetyl-CoA + CO2 + NADH + H+ (R00209, EC 1.2.1.104). Catalysed by pyruvate dehydrogenase E1 component subunit alpha: PDHA1 (130258084); pyruvate dehydrogenase E1 component subunit beta: PDHB (130258434); dihydrolipoyl dehydrogenase: DLD; pyruvate dehydrogenase E2 component (dihydrolipoyllysine-residue acetyltransferase): DLAT (130262485).
* Oxaloacetate <=> Phosphoenolpyruvate. GTP + Oxaloacetate <=> GDP + Phosphoenolpyruvate + CO2 (R00431, EC 4.1.1.32). Catalysed by phosphoenolpyruvate carboxykinase (GTP): PCK1 (130261268).
* Oxaloacetate <=> Phosphoenolpyruvate. ITP + Oxaloacetate <=> IDP + Phosphoenolpyruvate + CO2 (R00726, EC 4.1.1.32). Catalysed by phosphoenolpyruvate carboxykinase (GTP): PCK1.
* Sinapyl alcohol <=> Syringyl lignin (R03919, EC 1.11.1.7). Catalysed by peroxiredoxin 6: PRDX6 (130256269).
* 3,4-Dihydroxy-L-phenylalanine <=> Dopamine. 3,4-Dihydroxy-L-phenylalanine <=> Dopamine + CO2 (R02080, EC 4.1.1.28). Catalysed by aromatic-L-amino-acid/L-tryptophan decarboxylase: DDC.
* Dopamine <=> 3,4-Dihydroxyphenylacetaldehyde. Dopamine + H2O + Oxygen <=> 3,4-Dihydroxyphenylacetaldehyde + Ammonia + Hydrogen peroxide (R04300, EC 1.4.3.21, 1.4.3.4). Catalysed by monoamine oxidase: 130250547, 130260120; primary-amine oxidase: AOC3 (130264079), 130264080, 130264087.
* L-Tyrosine <=> 3-(4-Hydroxyphenyl)pyruvate. L-Tyrosine + H2O + Oxygen <=> 3-(4-Hydroxyphenyl)pyruvate + Ammonia + Hydrogen peroxide (R00729, EC 1.4.3.2). Catalysed by L-amino-acid oxidase: IL4I1 (130263312).
* L-Tyrosine <=> 3,4-Dihydroxy-L-phenylalanine. L-Tyrosine + Oxygen <=> 3,4-Dihydroxy-L-phenylalanine + H2O (R00731, EC 1.14.18.1). Catalysed by tyrosinase: TYR (130255126).
* L-Tyrosine <=> 3-(4-Hydroxyphenyl)pyruvate. L-Tyrosine + 2-Oxoglutarate <=> 3-(4-Hydroxyphenyl)pyruvate + L-Glutamate (R00734, EC 2.6.1.1, 2.6.1.5). Catalysed by tyrosine aminotransferase: TAT; aspartate aminotransferase, cytoplasmic: GOT1; aspartate aminotransferase, mitochondrial: GOT2.
* L-Tyrosine <=> Tyramine. L-Tyrosine <=> Tyramine + CO2 (R00736, EC 4.1.1.28). Catalysed by aromatic-L-amino-acid/L-tryptophan decarboxylase: DDC.
* Tyramine <=> Dopamine. Tyramine + Oxygen + NADH + H+ <=> Dopamine + NAD+ + H2O (R02383, EC 1.14.18.1). Catalysed by tyrosinase: TYR.
* L-Tyrosine <=> 3,4-Dihydroxy-L-phenylalanine. L-Tyrosine + Tetrahydrobiopterin + Oxygen <=> 3,4-Dihydroxy-L-phenylalanine + 4a-Hydroxytetrahydrobiopterin (R07212, EC 1.14.16.2). Catalysed by tyrosine 3-monooxygenase: 130248316, TH (130253803).
* Coniferyl alcohol <=> Guaiacyl lignin (R02596, EC 1.11.1.7). Catalysed by peroxiredoxin 6: PRDX6.
* 4-Coumaryl alcohol <=> p-Hydroxyphenyl lignin (R04007, EC 1.11.1.7). Catalysed by peroxiredoxin 6: PRDX6.
* Dimethylallyl diphosphate <=> tRNA containing 6-isopentenyladenosine. Dimethylallyl diphosphate + tRNA adenine <=> Diphosphate + tRNA containing 6-isopentenyladenosine (R01122, EC 2.5.1.75). Catalysed by tRNA dimethylallyltransferase: TRIT1 (130262302).
* Menaquinol <=> 2,3-Epoxymenaquinone. 2,3-Epoxymenaquinone + Gla protein + H2O <=> Menaquinol + Gla protein precursor + CO2 + Oxygen (R09991, EC 4.1.1.90). Catalysed by vitamin K-dependent gamma-carboxylase: GGCX (130261855).
* Menaquinone <=> 2,3-Epoxymenaquinone. 2,3-Epoxymenaquinone + Dithiothreitol <=> Menaquinone + Oxidized dithiothreitol + H2O (R09992, EC 1.17.4.4). Catalysed by vitamin-K-epoxide reductase (warfarin-sensitive): VKORC1L1 (130260918).
* Phylloquinone <=> Vitamin K1 epoxide. Phylloquinone + Oxidized dithiothreitol + H2O <=> Vitamin K1 epoxide + Dithiothreitol (R03511, EC 1.17.4.4). Catalysed by vitamin-K-epoxide reductase (warfarin-sensitive): VKORC1L1.
* Phylloquinol <=> Vitamin K1 epoxide. Gla protein + Vitamin K1 epoxide + H2O <=> Gla protein precursor + Phylloquinol + CO2 + Oxygen (R05144, EC 4.1.1.90). Catalysed by vitamin K-dependent gamma-carboxylase: GGCX.
* L-Histidine <=> Histamine. L-Histidine <=> Histamine + CO2 (R01167, EC 4.1.1.22). Catalysed by histidine decarboxylase: HDC (130257550).
* 2-Oxoglutarate <=> Succinyl-CoA. 2-Oxoglutarate + CoA + NAD+ <=> Succinyl-CoA + CO2 + NADH + H+ (R08549, EC 1.2.1.105). Catalysed by 2-oxoglutarate dehydrogenase E1 component: OGDHL (130255048), OGDH (130261955); dihydrolipoyl dehydrogenase: DLD; 2-oxoglutarate dehydrogenase E2 component (dihydrolipoamide succinyltransferase): DLST (130254164).
* L-Glutamate <=> L-Glutamyl 5-phosphate. ATP + L-Glutamate <=> ADP + L-Glutamyl 5-phosphate (R00239, EC 2.7.2.11). Catalysed by delta-1-pyrroline-5-carboxylate synthetase: ALDH18A1 (130254587).
* Uroporphyrinogen I <=> Coproporphyrinogen I. Uroporphyrinogen I <=> Coproporphyrinogen I + 4 CO2 (R04972, EC 4.1.1.37). Catalysed by uroporphyrinogen decarboxylase: UROD.
* Heme <=> Biliverdin. Heme + 3 [Reduced NADPH---hemoprotein reductase] + 3 Oxygen <=> Biliverdin + CO + Fe2+ + 3 [Oxidized NADPH---hemoprotein reductase] + 3 H2O (R00311, EC 1.14.14.18). Catalysed by heme oxygenase 1: HMOX1 (130262455); heme oxygenase 2: HMOX2 (130259386).
* Heme <=> Heme O. Heme + H2O + trans,trans-Farnesyl diphosphate <=> Heme O + Diphosphate (R07411, EC 2.5.1.141). Catalysed by heme o synthase: 130260522.
* Heme O <=> Heme A. Heme O + H2O + 2 Acceptor <=> Heme A + 2 Reduced acceptor (R07412, EC 1.17.99.9). Catalysed by heme a synthase: COX15 (130254956).
* 3-Phospho-D-glycerate <=> 3-Phospho-D-glyceroyl phosphate. ATP + 3-Phospho-D-glycerate <=> ADP + 3-Phospho-D-glyceroyl phosphate (R01512, EC 2.7.2.3). Catalysed by phosphoglycerate kinase: PGK1 (130252983).
* 3-Phospho-D-glycerate <=> 3-Phosphonooxypyruvate. 3-Phospho-D-glycerate + NAD+ <=> 3-Phosphonooxypyruvate + NADH + H+ (R01513, EC 1.1.1.95). Catalysed by D-3-phosphoglycerate dehydrogenase / 2-oxoglutarate reductase: PHGDH (130256502).
* L-Serine <=> Pyruvate. L-Serine <=> Pyruvate + Ammonia (R00220, EC 4.3.1.17, 4.3.1.19). Catalysed by threonine dehydratase: 130255118; L-serine/L-threonine ammonia-lyase: SDSL (130259656).
* L-Serine <=> O-Phospho-L-serine. O-Phospho-L-serine + H2O <=> L-Serine + Orthophosphate (R00582, EC 3.1.3.3). Catalysed by phosphoserine phosphatase: PSPH (130260915).
* O-Phospho-L-serine <=> 3-Phosphonooxypyruvate. O-Phospho-L-serine + 2-Oxoglutarate <=> 3-Phosphonooxypyruvate + L-Glutamate (R04173, EC 2.6.1.52). Catalysed by phosphoserine aminotransferase: PSAT1 (130264856).
* L-Serine <=> L-Cysteine. L-Serine + Hydrogen sulfide <=> L-Cysteine + H2O (R00891, EC 4.2.1.22). Catalysed by cystathionine beta-synthase: 130260205, 130260210.
* L-Serine <=> L-Cystathionine. L-Serine + L-Homocysteine <=> L-Cystathionine + H2O (R01290, EC 4.2.1.22). Catalysed by cystathionine beta-synthase: 130260205, 130260210.
* L-Cystathionine <=> L-Cysteine. L-Cystathionine + H2O <=> L-Cysteine + Ammonia + 2-Oxobutanoate (R01001, EC 4.4.1.1). Catalysed by cystathionine gamma-lyase: 130256107, 130256108, 130256469.
* L-Cystathionine <=> L-Homocysteine. L-Cystathionine + H2O <=> L-Homocysteine + Ammonia + Pyruvate (R01286, EC 4.4.1.13). Catalysed by kynurenine---oxoglutarate transaminase / cysteine-S-conjugate beta-lyase / glutamine---phenylpyruvate transaminase: KYAT3 (130256204), KYAT1 (130259961).
* L-Homocysteine <=> L-Methionine. 5-Methyltetrahydrofolate + L-Homocysteine <=> Tetrahydrofolate + L-Methionine (R00946, EC 2.1.1.13). Catalysed by 5-methyltetrahydrofolate--homocysteine methyltransferase: MTR (130251050).
* 2-Oxo-5-methylthiopentanoic acid <=> Homomethionine. 2-Oxo-5-methylthiopentanoic acid + L-Amino acid <=> Homomethionine + 2-Oxo acid (R08622, EC 2.6.1.-). Catalysed by branched-chain amino acid aminotransferase: BCAT1.
* L-Homocysteine <=> L-Methionine. Betaine + L-Homocysteine <=> N,N-Dimethylglycine + L-Methionine (R02821, EC 2.1.1.5). Catalysed by betaine-homocysteine S-methyltransferase: 130265578.
* D-Glycerate <=> 2-Phospho-D-glycerate. D-Glycerate + ATP <=> 2-Phospho-D-glycerate + ADP (R08572, EC 2.7.1.165). Catalysed by glycerate 2-kinase: GLYCTK (130258283).
* 2-Phospho-D-glycerate <=> Phosphoenolpyruvate. 2-Phospho-D-glycerate <=> Phosphoenolpyruvate + H2O (R00658, EC 4.2.1.11). Catalysed by enolase 1/2/3: ENO2 (130248517), ENO1 (130261673); enolase 4: ENO4 (130254849).
* 2-Phospho-D-glycerate <=> 3-Phospho-D-glycerate (R01518, EC 5.4.2.11). Catalysed by 2,3-bisphosphoglycerate-dependent phosphoglycerate mutase: PGAM1 (130254763); bisphosphoglycerate/phosphoglycerate mutase: BPGM (130263199).
* Ammonia <=> L-Glutamine. L-Glutamine + H2O <=> L-Glutamate + Ammonia (R00256, EC 3.5.1.2, 6.3.5.5). Catalysed by glutaminase: GLS (130255274); carbamoyl-phosphate synthase / aspartate carbamoyltransferase / dihydroorotase: CAD.
* L-Proline <=> (S)-1-Pyrroline-5-carboxylate. L-Proline + NAD+ <=> (S)-1-Pyrroline-5-carboxylate + NADH + H+ (R01248, EC 1.5.1.2). Catalysed by pyrroline-5-carboxylate reductase: PYCR3 (130250446), PYCR1 (130260604).
* L-Proline <=> (S)-1-Pyrroline-5-carboxylate. L-Proline + NADP+ <=> (S)-1-Pyrroline-5-carboxylate + NADPH + H+ (R01251, EC 1.5.1.2). Catalysed by pyrroline-5-carboxylate reductase: PYCR3, PYCR1.
* L-Proline <=> (S)-1-Pyrroline-5-carboxylate. L-Proline + Quinone <=> (S)-1-Pyrroline-5-carboxylate + Hydroquinone (R01253, EC 1.5.5.2). Catalysed by proline dehydrogenase: PRODH (130259661).
* ATP + Glycerol <=> ADP + sn-Glycerol 3-phosphate (R00847, EC 2.7.1.30). Catalysed by glycerol kinase: GK (130255102).
* ATP + Glycerone <=> ADP + Glycerone phosphate (R01011, EC 2.7.1.29). Catalysed by triose/dihydroxyacetone kinase / FAD-AMP lyase (cyclizing): TKFC (130253993).
* ADP <=> ATP. ATP + H2O <=> ADP + Orthophosphate (R00086, EC 3.6.1.15, 3.6.1.5, 3.6.1.-). Catalysed by adenosinetriphosphatase: ENTPD2 (130260220); apyrase: ENTPD3 (130250070), ENTPD1 (130254918), ENTPD8 (130259986), 130260147; nucleoside-triphosphatase: NTPCR (130250941).
* ATP + 1-Acylglycerol <=> ADP + 1-Acyl-sn-glycerol 3-phosphate (R02757, EC 2.7.1.94). Catalysed by acylglycerol kinase: AGK (130248703).
* Links 1-Acylglycerol and Glycerol. 1-Acylglycerol + H2O <=> Glycerol + Fatty acid (R01351, EC 3.1.1.23). Catalysed by acylglycerol lipase: MGLL (130258087).
* Links Glycerol and D-Glyceraldehyde. Glycerol + NAD+ <=> D-Glyceraldehyde + NADH + H+ (R01036, EC 1.1.1.21). Catalysed by aldehyde reductase: 130263161, 130263181, 130263185, 130263194, 130263269.
* Links D-Glyceraldehyde and D-Glycerate. D-Glyceraldehyde + NAD+ + H2O <=> D-Glycerate + NADH + H+ (R01752, EC 1.2.1.3). Catalysed by aldehyde dehydrogenase (NAD+): ALDH2, 130260329, 130260800, 130260801; aldehyde dehydrogenase family 9 member A1: ALDH9A1; aldehyde dehydrogenase family 7 member A1: ALDH7A1.
* Links Glycerol and Triacylglycerol. Glycerol + Fatty acid <=> Triacylglycerol (R01350, EC 3.1.1.34). Catalysed by lipoprotein lipase: LPL (130264682).
* Links Triacylglycerol and 1,2-Diacyl-sn-glycerol. Triacylglycerol + H2O <=> 1,2-Diacyl-sn-glycerol + Fatty acid (R02250, EC 3.1.1.3). Catalysed by bile salt-stimulated lipase: 130260277, 130260278; pancreatic triacylglycerol lipase: 130255044; pancreatic lipase-related protein 3: 130254940, 130255226; patatin-like phospholipase domain-containing protein 2: PNPLA2 (130253396), 130267069; hepatic triacylglycerol lipase: LIPC (130257333); endothelial lipase: LIPG (130265224).

The pathway described above: Biosynthesis of secondary metabolites - Oenanthe melanoleuca (Eastern black-eared wheatear)
KEGG pathway oma01110
Class: Pathway map
